Vitamin B6 metabolism - Paenibacillus sp. FA6
KEGG pathway pafa00750
Organism: Paenibacillus sp. FA6 (Prokaryotes > Bacteria > Bacilli > Paenibacillus)
Derived from the reference map by orthology, which does not show that the pathway is active here.
Only part of this genome's gene assignments is listed here.
Class: Metabolism > Metabolism of cofactors and vitamins

Reactions:
- D-Ribose 5-phosphate + D-Glyceraldehyde 3-phosphate + L-Glutamine => Pyridoxal phosphate. D-Ribose 5-phosphate + D-Glyceraldehyde 3-phosphate + L-Glutamine <=> Pyridoxal phosphate + L-Glutamate + 3 H2O + Orthophosphate (R10089, EC 4.3.3.6). Catalysed by pyridoxal 5'-phosphate synthase pdxS subunit: pdxS (ACP8HI_22065).
